One subsystem of Lactobacillus brevis strain 100D8 (Tjmoutinho/Lactobacillus), a genome-scale metabolic model of Levilactobacillus brevis: 7 reactions and 11 genes.
The model file names no subsystems; reactions are grouped by the subsystem or pathway that their identifiers have in BiGG, VMH, KEGG or MetaCyc, so a group may be only a fragment of its pathway.

reaction | equation | compartment | EC | gene rule | PMID
Propane-1,2-diol hydro-lyase | 1,2-Propanediol => H2O + Propanal | cytosol | 4.2.1.28 | 1580__SBML_DOTySBML_DOT__peg_._116 or 1580__SBML_DOTySBML_DOT__peg_._114 or 1580__SBML_DOTySBML_DOT__peg_._115 | -
Propane-1,3-diol:NAD+ 1-oxidoreductase | NADH + H+ + Propanal <=> NAD + Optal | cytosol | 1.1.1.1, 1.1.1.202 | 1580__SBML_DOTySBML_DOT__peg_._703 | -
ATP:propanoate phosphotransferase | ATP + Propionate <=> ADP + Propionyl phosphate | cytosol | 2.7.2.1, 2.7.2.15 | (1580__SBML_DOTySBML_DOT__peg_._1713 or 1580__SBML_DOTySBML_DOT__peg_._969) or 1580__SBML_DOTySBML_DOT__peg_._102 | -
propanoyl-CoA:phosphate propanoyltransferase | Phosphate + Propionyl-CoA <=> CoA + Propionyl phosphate | cytosol | 2.3.1.-, 2.3.1.222, 2.3.1.8 | 1580__SBML_DOTySBML_DOT__peg_._1519 | -
(S)-Methylmalonyl-CoA hydrolase | H2O + D-methylmalonyl-CoA <=> CoA + H+ + Methylmalonate | cytosol | 3.1.2.17 | 1580__SBML_DOTySBML_DOT__peg_._827 | -
2-Hydroxybutyrate:NAD+ oxidoreductase | NAD + 2-Hydroxybutyrate <=> NADH + H+ + 2-Oxobutyrate | cytosol | 1.1.1.27 | 1580__SBML_DOTySBML_DOT__peg_._1373 or 1580__SBML_DOTySBML_DOT__peg_._2182 | -
propanoyl-CoA:formate C-propanoyltransferase | CoA + 2-Oxobutyrate => Formate + Propionyl-CoA | cytosol | 2.3.1.-, 2.3.1.54 | - | -

Subsystem: Propanoate metabolism